TRANSPORT, EXTRACELLULAR in an organism or community that the file does not name (part 4 of 5)
Subsystem of AUG15_reduced_model_CF_WT_P4_Bio141 (LewisLabUCSD/iCHO3K), a genome-scale metabolic model of an organism or community that the file does not name. It holds 827 reactions and 181 genes.

506. Y+LAT2 Utilized transport
   glycine [cytosol] + sodium [extracellular space] + l-tyrosine [extracellular space] -> l-tyrosine [cytosol] + glycine [extracellular space] + sodium [cytosol]
   Genes: Slc7a6 and Slc3a2

507. Y+LAT2 Utilized transport
   l-tyrosine [cytosol] + glycine [extracellular space] + sodium [extracellular space] -> glycine [cytosol] + sodium [cytosol] + l-tyrosine [extracellular space]
   Genes: Slc7a6 and Slc3a2

508. Y+LAT2 Utilized transport
   glycine [cytosol] + l-leucine [extracellular space] + sodium [extracellular space] -> l-leucine [cytosol] + glycine [extracellular space] + sodium [cytosol]
   Genes: Slc7a6 and Slc3a2

509. Y+LAT2 Utilized transport
   l-leucine [cytosol] + glycine [extracellular space] + sodium [extracellular space] -> glycine [cytosol] + l-leucine [extracellular space] + sodium [cytosol]
   Genes: Slc7a6 and Slc3a2

510. Y+LAT2 Utilized transport
   glycine [cytosol] + sodium [extracellular space] + l-proline [extracellular space] -> l-proline [cytosol] + glycine [extracellular space] + sodium [cytosol]
   Genes: Slc7a6 and Slc3a2

511. Y+LAT2 Utilized transport
   l-proline [cytosol] + glycine [extracellular space] + sodium [extracellular space] -> glycine [cytosol] + sodium [cytosol] + l-proline [extracellular space]
   Genes: Slc7a6 and Slc3a2

512. Y+LAT2 Utilized transport
   glycine [cytosol] + sodium [extracellular space] + l-valine [extracellular space] -> l-valine [cytosol] + glycine [extracellular space] + sodium [cytosol]
   Genes: Slc7a6 and Slc3a2

513. Y+LAT2 Utilized transport
   l-valine [cytosol] + glycine [extracellular space] + sodium [extracellular space] -> glycine [cytosol] + sodium [cytosol] + l-valine [extracellular space]
   Genes: Slc7a6 and Slc3a2

514. Y+LAT2 Utilized transport
   glycine [cytosol] + sodium [extracellular space] + l-threonine [extracellular space] -> l-threonine [cytosol] + glycine [extracellular space] + sodium [cytosol]
   Genes: Slc7a6 and Slc3a2

515. Y+LAT2 Utilized transport
   l-threonine [cytosol] + glycine [extracellular space] + sodium [extracellular space] -> glycine [cytosol] + sodium [cytosol] + l-threonine [extracellular space]
   Genes: Slc7a6 and Slc3a2

516. Y+LAT2 Utilized transport
   glycine [cytosol] + sodium [extracellular space] + l-homoserine [extracellular space] -> l-homoserine [cytosol] + glycine [extracellular space] + sodium [cytosol]
   Genes: Slc7a6 and Slc3a2

517. Y+LAT2 Utilized transport
   l-homoserine [cytosol] + glycine [extracellular space] + sodium [extracellular space] -> glycine [cytosol] + sodium [cytosol] + l-homoserine [extracellular space]
   Genes: Slc7a6 and Slc3a2

518. Y+LAT2 Utilized transport
   glycine [cytosol] + sodium [extracellular space] + l-isoleucine [extracellular space] -> l-isoleucine [cytosol] + glycine [extracellular space] + sodium [cytosol]
   Genes: Slc7a6 and Slc3a2

519. Y+LAT2 Utilized transport
   l-isoleucine [cytosol] + glycine [extracellular space] + sodium [extracellular space] -> glycine [cytosol] + sodium [cytosol] + l-isoleucine [extracellular space]
   Genes: Slc7a6 and Slc3a2

520. Amino Acid-Polyamine-Organocation (APC) TCDB:2.A.3.8.15
   glycine [cytosol] + l-lysinium(1+) [extracellular space] -> l-lysinium(1+) [cytosol] + glycine [extracellular space]
   Genes: Slc7a6 and Slc3a2

521. Y+LAT2 Utilized transport
   l-lysinium(1+) [cytosol] + glycine [extracellular space] + sodium [extracellular space] -> glycine [cytosol] + sodium [cytosol] + l-lysinium(1+) [extracellular space]
   Genes: Slc7a6 and Slc3a2

522. Amino Acid-Polyamine-Organocation (APC) TCDB:2.A.3.8.15
   ornithine [extracellular space] + glycine [cytosol] -> ornithine [cytosol] + glycine [extracellular space]
   Genes: (Slc7a6 or Slc7a9) and Slc3a2

523. Y+LAT2 Utilized transport
   ornithine [cytosol] + glycine [extracellular space] + sodium [extracellular space] -> ornithine [extracellular space] + glycine [cytosol] + sodium [cytosol]
   Genes: Slc7a6 and Slc3a2

524. Y+LAT2 Utilized transport
   ornithine [cytosol] + l-lysinium(1+) [extracellular space] <-> ornithine [extracellular space] + l-lysinium(1+) [cytosol]
   Genes: Slc7a6 and Slc3a2

525. Y+LAT2 Utilized transport
   l-lysinium(1+) [cytosol] + sodium [extracellular space] + l-methionine [extracellular space] -> l-methionine [cytosol] + sodium [cytosol] + l-lysinium(1+) [extracellular space]
   Genes: Slc7a6 and Slc3a2

526. Amino Acid-Polyamine-Organocation (APC) TCDB:2.A.3.8.15
   l-serine [cytosol] + l-lysinium(1+) [extracellular space] -> l-lysinium(1+) [cytosol] + l-serine [extracellular space]
   Genes: (Slc7a6 or Slc7a9) and Slc3a2

527. Y+LAT2 Utilized transport
   l-lysinium(1+) [cytosol] + sodium [extracellular space] + l-tryptophan [extracellular space] -> l-tryptophan [cytosol] + sodium [cytosol] + l-lysinium(1+) [extracellular space]
   Genes: Slc7a6 and Slc3a2

528. Amino Acid-Polyamine-Organocation (APC) TCDB:2.A.3.8.15
   l-methionine [cytosol] + l-lysinium(1+) [extracellular space] -> l-lysinium(1+) [cytosol] + l-methionine [extracellular space]
   Genes: (Slc7a6 or Slc7a9) and Slc3a2

529. Y+LAT2 Utilized transport
   l-lysinium(1+) [cytosol] + sodium [extracellular space] + l-phenylalanine [extracellular space] -> l-phenylalanine [cytosol] + sodium [cytosol] + l-lysinium(1+) [extracellular space]
   Genes: Slc7a6 and Slc3a2

530. Amino Acid-Polyamine-Organocation (APC) TCDB:2.A.3.8.15
   l-tryptophan [cytosol] + l-lysinium(1+) [extracellular space] -> l-lysinium(1+) [cytosol] + l-tryptophan [extracellular space]
   Genes: (Slc7a6 or Slc7a9) and Slc3a2

531. Y+LAT2 Utilized transport
   l-lysinium(1+) [cytosol] + sodium [extracellular space] + l-tyrosine [extracellular space] -> l-tyrosine [cytosol] + sodium [cytosol] + l-lysinium(1+) [extracellular space]
   Genes: Slc7a6 and Slc3a2

532. Amino Acid-Polyamine-Organocation (APC) TCDB:2.A.3.8.15
   l-phenylalanine [cytosol] + l-lysinium(1+) [extracellular space] -> l-lysinium(1+) [cytosol] + l-phenylalanine [extracellular space]
   Genes: (Slc7a6 or Slc7a9) and Slc3a2

533. Y+LAT2 Utilized transport
   l-lysinium(1+) [cytosol] + sodium [extracellular space] + l-proline [extracellular space] -> l-proline [cytosol] + sodium [cytosol] + l-lysinium(1+) [extracellular space]
   Genes: Slc7a6 and Slc3a2

534. Amino Acid-Polyamine-Organocation (APC) TCDB:2.A.3.8.15
   l-tyrosine [cytosol] + l-lysinium(1+) [extracellular space] -> l-lysinium(1+) [cytosol] + l-tyrosine [extracellular space]
   Genes: (Slc7a6 or Slc7a9) and Slc3a2

535. Y+LAT2 Utilized transport
   l-lysinium(1+) [cytosol] + sodium [extracellular space] + l-valine [extracellular space] -> l-valine [cytosol] + sodium [cytosol] + l-lysinium(1+) [extracellular space]
   Genes: Slc7a6 and Slc3a2

536. Amino Acid-Polyamine-Organocation (APC) TCDB:2.A.3.8.15
   l-leucine [cytosol] + l-lysinium(1+) [extracellular space] -> l-lysinium(1+) [cytosol] + l-leucine [extracellular space]
   Genes: (Slc7a6 or Slc7a9) and Slc3a2

537. transport of L-Isoleucine by LAT1 in association with 4F2hc, across the apical surface of the memebranes and Amino Acid-Polyamine-Organocation (APC) TCDB:2.A.3.8.1
   l-leucine [cytosol] + l-isoleucine [extracellular space] <-> l-isoleucine [cytosol] + l-leucine [extracellular space]
   Genes: Slc7a5 and Slc3a2

538. Amino Acid-Polyamine-Organocation (APC) TCDB:2.A.3.8.1
   l-isoleucine [cytosol] + l-serine [extracellular space] <-> l-serine [cytosol] + l-isoleucine [extracellular space]
   Genes: Slc7a5

539. Amino Acid-Polyamine-Organocation (APC) TCDB:2.A.3.8.1
   l-isoleucine [cytosol] + l-methionine [extracellular space] <-> l-methionine [cytosol] + l-isoleucine [extracellular space]
   Genes: Slc7a5

540. Amino Acid-Polyamine-Organocation (APC) TCDB:2.A.3.8.1
   l-isoleucine [cytosol] + l-tryptophan [extracellular space] <-> l-tryptophan [cytosol] + l-isoleucine [extracellular space]
   Genes: Slc7a5

541. Amino Acid-Polyamine-Organocation (APC) TCDB:2.A.3.8.1
   l-isoleucine [cytosol] + l-tyrosine [extracellular space] <-> l-tyrosine [cytosol] + l-isoleucine [extracellular space]
   Genes: Slc7a5

542. Amino Acid-Polyamine-Organocation (APC) TCDB:2.A.3.8.1
   l-isoleucine [cytosol] + l-proline [extracellular space] <-> l-proline [cytosol] + l-isoleucine [extracellular space]
   Genes: Slc7a5 and Slc3a2

543. Amino Acid-Polyamine-Organocation (APC) TCDB:2.A.3.8.1
   l-isoleucine [cytosol] + l-valine [extracellular space] <-> l-valine [cytosol] + l-isoleucine [extracellular space]
   Genes: Slc7a5 and Slc3a2

544. Amino Acid-Polyamine-Organocation (APC) TCDB:2.A.3.8.1
   l-isoleucine [cytosol] + l-threonine [extracellular space] <-> l-threonine [cytosol] + l-isoleucine [extracellular space]
   Genes: Slc7a5 and Slc3a2

545. Amino Acid-Polyamine-Organocation (APC) TCDB:2.A.3.8.1
   l-isoleucine [cytosol] + l-homoserine [extracellular space] <-> l-homoserine [cytosol] + l-isoleucine [extracellular space]
   Genes: Slc7a5 and Slc3a2

546. Amino Acid-Polyamine-Organocation (APC) TCDB:2.A.3.8.1
   l-homoserine [cytosol] + l-serine [extracellular space] <-> l-serine [cytosol] + l-homoserine [extracellular space]
   Genes: Slc7a5

547. Amino Acid-Polyamine-Organocation (APC) TCDB:2.A.3.8.1
   l-homoserine [cytosol] + l-methionine [extracellular space] <-> l-methionine [cytosol] + l-homoserine [extracellular space]
   Genes: Slc7a5

548. Amino Acid-Polyamine-Organocation (APC) TCDB:2.A.3.8.1
   l-homoserine [cytosol] + l-tryptophan [extracellular space] <-> l-tryptophan [cytosol] + l-homoserine [extracellular space]
   Genes: Slc7a5

549. Amino Acid-Polyamine-Organocation (APC) TCDB:2.A.3.8.1
   l-homoserine [cytosol] + l-phenylalanine [extracellular space] <-> l-phenylalanine [cytosol] + l-homoserine [extracellular space]
   Genes: Slc7a5

550. Amino Acid-Polyamine-Organocation (APC) TCDB:2.A.3.8.1
   l-homoserine [cytosol] + l-tyrosine [extracellular space] <-> l-tyrosine [cytosol] + l-homoserine [extracellular space]
   Genes: Slc7a5

551. Amino Acid-Polyamine-Organocation (APC) TCDB:2.A.3.8.1
   l-homoserine [cytosol] + l-leucine [extracellular space] <-> l-leucine [cytosol] + l-homoserine [extracellular space]
   Genes: Slc7a5 and Slc3a2

552. Amino Acid-Polyamine-Organocation (APC) TCDB:2.A.3.8.1
   l-homoserine [cytosol] + l-proline [extracellular space] <-> l-proline [cytosol] + l-homoserine [extracellular space]
   Genes: Slc7a5 and Slc3a2

553. Amino Acid-Polyamine-Organocation (APC) TCDB:2.A.3.8.1
   l-homoserine [cytosol] + l-valine [extracellular space] <-> l-valine [cytosol] + l-homoserine [extracellular space]
   Genes: Slc7a5 and Slc3a2

554. Amino Acid-Polyamine-Organocation (APC) TCDB:2.A.3.8.1
   l-homoserine [cytosol] + l-threonine [extracellular space] <-> l-threonine [cytosol] + l-homoserine [extracellular space]
   Genes: Slc7a5 and Slc3a2

555. Y+LAT2 Utilized transport
   l-serine [cytosol] + sodium [extracellular space] + l-homoserine [extracellular space] -> l-homoserine [cytosol] + sodium [cytosol] + l-serine [extracellular space]
   Genes: Slc7a6 and Slc3a2

556. Y+LAT2 Utilized transport
   l-homoserine [cytosol] + sodium [extracellular space] + l-serine [extracellular space] -> l-serine [cytosol] + sodium [cytosol] + l-homoserine [extracellular space]
   Genes: Slc7a6 and Slc3a2

557. Y+LAT2 Utilized transport
   l-methionine [cytosol] + sodium [extracellular space] + l-homoserine [extracellular space] -> l-homoserine [cytosol] + sodium [cytosol] + l-methionine [extracellular space]
   Genes: Slc7a6 and Slc3a2

558. Y+LAT2 Utilized transport
   l-homoserine [cytosol] + sodium [extracellular space] + l-methionine [extracellular space] -> l-methionine [cytosol] + sodium [cytosol] + l-homoserine [extracellular space]
   Genes: Slc7a6 and Slc3a2

559. Y+LAT2 Utilized transport
   l-tryptophan [cytosol] + sodium [extracellular space] + l-homoserine [extracellular space] -> l-homoserine [cytosol] + sodium [cytosol] + l-tryptophan [extracellular space]
   Genes: Slc7a6 and Slc3a2

560. Y+LAT2 Utilized transport
   l-homoserine [cytosol] + sodium [extracellular space] + l-tryptophan [extracellular space] -> l-tryptophan [cytosol] + sodium [cytosol] + l-homoserine [extracellular space]
   Genes: Slc7a6 and Slc3a2

561. Y+LAT2 Utilized transport
   l-phenylalanine [cytosol] + sodium [extracellular space] + l-homoserine [extracellular space] -> l-homoserine [cytosol] + sodium [cytosol] + l-phenylalanine [extracellular space]
   Genes: Slc7a6 and Slc3a2

562. Y+LAT2 Utilized transport
   l-homoserine [cytosol] + sodium [extracellular space] + l-phenylalanine [extracellular space] -> l-phenylalanine [cytosol] + sodium [cytosol] + l-homoserine [extracellular space]
   Genes: Slc7a6 and Slc3a2

563. Y+LAT2 Utilized transport
   l-tyrosine [cytosol] + sodium [extracellular space] + l-homoserine [extracellular space] -> l-homoserine [cytosol] + sodium [cytosol] + l-tyrosine [extracellular space]
   Genes: Slc7a6 and Slc3a2

564. Y+LAT2 Utilized transport
   l-homoserine [cytosol] + sodium [extracellular space] + l-tyrosine [extracellular space] -> l-tyrosine [cytosol] + sodium [cytosol] + l-homoserine [extracellular space]
   Genes: Slc7a6 and Slc3a2

565. Y+LAT2 Utilized transport
   l-leucine [cytosol] + sodium [extracellular space] + l-homoserine [extracellular space] -> l-homoserine [cytosol] + l-leucine [extracellular space] + sodium [cytosol]
   Genes: Slc7a6 and Slc3a2

566. Y+LAT2 Utilized transport
   l-homoserine [cytosol] + l-leucine [extracellular space] + sodium [extracellular space] -> l-leucine [cytosol] + sodium [cytosol] + l-homoserine [extracellular space]
   Genes: Slc7a6 and Slc3a2

567. Y+LAT2 Utilized transport
   l-proline [cytosol] + sodium [extracellular space] + l-homoserine [extracellular space] -> l-homoserine [cytosol] + sodium [cytosol] + l-proline [extracellular space]
   Genes: Slc7a6 and Slc3a2

568. Y+LAT2 Utilized transport
   l-homoserine [cytosol] + sodium [extracellular space] + l-proline [extracellular space] -> l-proline [cytosol] + sodium [cytosol] + l-homoserine [extracellular space]
   Genes: Slc7a6 and Slc3a2

569. Y+LAT2 Utilized transport
   l-valine [cytosol] + sodium [extracellular space] + l-homoserine [extracellular space] -> l-homoserine [cytosol] + sodium [cytosol] + l-valine [extracellular space]
   Genes: Slc7a6 and Slc3a2

570. Y+LAT2 Utilized transport
   l-homoserine [cytosol] + sodium [extracellular space] + l-valine [extracellular space] -> l-valine [cytosol] + sodium [cytosol] + l-homoserine [extracellular space]
   Genes: Slc7a6 and Slc3a2

571. Y+LAT2 Utilized transport
   l-threonine [cytosol] + sodium [extracellular space] + l-homoserine [extracellular space] -> l-homoserine [cytosol] + sodium [cytosol] + l-threonine [extracellular space]
   Genes: Slc7a6 and Slc3a2

572. Y+LAT2 Utilized transport
   l-homoserine [cytosol] + sodium [extracellular space] + l-threonine [extracellular space] -> l-threonine [cytosol] + sodium [cytosol] + l-homoserine [extracellular space]
   Genes: Slc7a6 and Slc3a2

573. Y+LAT2 Utilized transport
   l-isoleucine [cytosol] + sodium [extracellular space] + l-homoserine [extracellular space] -> l-homoserine [cytosol] + sodium [cytosol] + l-isoleucine [extracellular space]
   Genes: Slc7a6 and Slc3a2

574. Y+LAT2 Utilized transport
   l-homoserine [cytosol] + sodium [extracellular space] + l-isoleucine [extracellular space] -> l-isoleucine [cytosol] + sodium [cytosol] + l-homoserine [extracellular space]
   Genes: Slc7a6 and Slc3a2

575. Y+LAT2 Utilized transport
   l-lysinium(1+) [cytosol] + sodium [extracellular space] + l-homoserine [extracellular space] -> l-homoserine [cytosol] + sodium [cytosol] + l-lysinium(1+) [extracellular space]
   Genes: Slc7a6 and Slc3a2

576. Amino Acid-Polyamine-Organocation (APC) TCDB:2.A.3.8.15
   l-homoserine [cytosol] + l-lysinium(1+) [extracellular space] -> l-lysinium(1+) [cytosol] + l-homoserine [extracellular space]
   Genes: (Slc7a6 or Slc7a9) and Slc3a2

577. Y+LAT2 Utilized transport
   ornithine [cytosol] + sodium [extracellular space] + l-homoserine [extracellular space] -> ornithine [extracellular space] + l-homoserine [cytosol] + sodium [cytosol]
   Genes: Slc7a6 and Slc3a2

578. Amino Acid-Polyamine-Organocation (APC) TCDB:2.A.3.8.15
   l-homoserine [cytosol] + l-argininium(1+) [extracellular space] -> l-argininium(1+) [cytosol] + l-homoserine [extracellular space]
   Genes: (Slc7a6 or Slc7a9) and Slc3a2

579. Y+LAT2 Utilized transport
   l-histidine [cytosol] + sodium [extracellular space] + l-homoserine [extracellular space] -> l-homoserine [cytosol] + sodium [cytosol] + l-histidine [extracellular space]
   Genes: Slc7a6 and Slc3a2

580. Amino Acid-Polyamine-Organocation (APC) TCDB:2.A.3.8.15
   l-serine [cytosol] + l-histidine [extracellular space] -> l-histidine [cytosol] + l-serine [extracellular space]
   Genes: (Slc7a6 or Slc7a9) and Slc3a2

581. Y+LAT2 Utilized transport
   l-histidine [cytosol] + sodium [extracellular space] + l-serine [extracellular space] -> l-serine [cytosol] + sodium [cytosol] + l-histidine [extracellular space]
   Genes: Slc7a6 and Slc3a2

582. Amino Acid-Polyamine-Organocation (APC) TCDB:2.A.3.8.15
   l-methionine [cytosol] + l-histidine [extracellular space] -> l-histidine [cytosol] + l-methionine [extracellular space]
   Genes: (Slc7a6 or Slc7a9) and Slc3a2

583. Y+LAT2 Utilized transport
   l-histidine [cytosol] + sodium [extracellular space] + l-methionine [extracellular space] -> l-methionine [cytosol] + sodium [cytosol] + l-histidine [extracellular space]
   Genes: Slc7a6 and Slc3a2

584. Amino Acid-Polyamine-Organocation (APC) TCDB:2.A.3.8.15
   l-tryptophan [cytosol] + l-histidine [extracellular space] -> l-histidine [cytosol] + l-tryptophan [extracellular space]
   Genes: (Slc7a6 or Slc7a9) and Slc3a2

585. Y+LAT2 Utilized transport
   l-histidine [cytosol] + sodium [extracellular space] + l-tryptophan [extracellular space] -> l-tryptophan [cytosol] + sodium [cytosol] + l-histidine [extracellular space]
   Genes: Slc7a6 and Slc3a2

586. Amino Acid-Polyamine-Organocation (APC) TCDB:2.A.3.8.15
   l-tyrosine [cytosol] + l-histidine [extracellular space] -> l-histidine [cytosol] + l-tyrosine [extracellular space]
   Genes: (Slc7a6 or Slc7a9) and Slc3a2

587. Y+LAT2 Utilized transport
   l-histidine [cytosol] + sodium [extracellular space] + l-phenylalanine [extracellular space] -> l-phenylalanine [cytosol] + sodium [cytosol] + l-histidine [extracellular space]
   Genes: Slc7a6 and Slc3a2

588. Amino Acid-Polyamine-Organocation (APC) TCDB:2.A.3.8.15
   l-leucine [cytosol] + l-histidine [extracellular space] -> l-histidine [cytosol] + l-leucine [extracellular space]
   Genes: (Slc7a6 or Slc7a9) and Slc3a2

589. Y+LAT2 Utilized transport
   l-histidine [cytosol] + sodium [extracellular space] + l-tyrosine [extracellular space] -> l-tyrosine [cytosol] + sodium [cytosol] + l-histidine [extracellular space]
   Genes: Slc7a6 and Slc3a2

590. Amino Acid-Polyamine-Organocation (APC) TCDB:2.A.3.8.15
   l-proline [cytosol] + l-histidine [extracellular space] -> l-histidine [cytosol] + l-proline [extracellular space]
   Genes: (Slc7a6 or Slc7a9) and Slc3a2

591. Y+LAT2 Utilized transport
   l-histidine [cytosol] + l-leucine [extracellular space] + sodium [extracellular space] -> l-leucine [cytosol] + sodium [cytosol] + l-histidine [extracellular space]
   Genes: Slc7a6 and Slc3a2

592. Amino Acid-Polyamine-Organocation (APC) TCDB:2.A.3.8.15
   l-valine [cytosol] + l-histidine [extracellular space] -> l-histidine [cytosol] + l-valine [extracellular space]
   Genes: (Slc7a6 or Slc7a9) and Slc3a2

593. Y+LAT2 Utilized transport
   l-histidine [cytosol] + sodium [extracellular space] + l-proline [extracellular space] -> l-proline [cytosol] + sodium [cytosol] + l-histidine [extracellular space]
   Genes: Slc7a6 and Slc3a2

594. Amino Acid-Polyamine-Organocation (APC) TCDB:2.A.3.8.15
   l-threonine [cytosol] + l-histidine [extracellular space] -> l-histidine [cytosol] + l-threonine [extracellular space]
   Genes: (Slc7a6 or Slc7a9) and Slc3a2

595. Y+LAT2 Utilized transport
   l-histidine [cytosol] + sodium [extracellular space] + l-valine [extracellular space] -> l-valine [cytosol] + sodium [cytosol] + l-histidine [extracellular space]
   Genes: Slc7a6 and Slc3a2

596. Amino Acid-Polyamine-Organocation (APC) TCDB:2.A.3.8.15
   l-homoserine [cytosol] + l-histidine [extracellular space] -> l-histidine [cytosol] + l-homoserine [extracellular space]
   Genes: (Slc7a6 or Slc7a9) and Slc3a2

597. Y+LAT2 Utilized transport
   l-histidine [cytosol] + sodium [extracellular space] + l-threonine [extracellular space] -> l-threonine [cytosol] + sodium [cytosol] + l-histidine [extracellular space]
   Genes: Slc7a6 and Slc3a2

598. Amino Acid-Polyamine-Organocation (APC) TCDB:2.A.3.8.15
   l-isoleucine [cytosol] + l-histidine [extracellular space] -> l-histidine [cytosol] + l-isoleucine [extracellular space]
   Genes: (Slc7a6 or Slc7a9) and Slc3a2

599. Y+LAT2 Utilized transport
   l-histidine [cytosol] + sodium [extracellular space] + l-isoleucine [extracellular space] -> l-isoleucine [cytosol] + sodium [cytosol] + l-histidine [extracellular space]
   Genes: Slc7a6 and Slc3a2

600. Y+LAT2 Utilized transport
   l-isoleucine [cytosol] + sodium [extracellular space] + l-serine [extracellular space] -> l-serine [cytosol] + sodium [cytosol] + l-isoleucine [extracellular space]
   Genes: Slc7a6 and Slc3a2

601. Y+LAT2 Utilized transport
   l-serine [cytosol] + sodium [extracellular space] + l-isoleucine [extracellular space] -> l-isoleucine [cytosol] + sodium [cytosol] + l-serine [extracellular space]
   Genes: Slc7a6 and Slc3a2

602. Y+LAT2 Utilized transport
   l-isoleucine [cytosol] + sodium [extracellular space] + l-methionine [extracellular space] -> l-methionine [cytosol] + sodium [cytosol] + l-isoleucine [extracellular space]
   Genes: Slc7a6 and Slc3a2

603. Y+LAT2 Utilized transport
   l-methionine [cytosol] + sodium [extracellular space] + l-isoleucine [extracellular space] -> l-isoleucine [cytosol] + sodium [cytosol] + l-methionine [extracellular space]
   Genes: Slc7a6 and Slc3a2

604. Y+LAT2 Utilized transport
   l-isoleucine [cytosol] + sodium [extracellular space] + l-tryptophan [extracellular space] -> l-tryptophan [cytosol] + sodium [cytosol] + l-isoleucine [extracellular space]
   Genes: Slc7a6 and Slc3a2

605. Y+LAT2 Utilized transport
   l-tryptophan [cytosol] + sodium [extracellular space] + l-isoleucine [extracellular space] -> l-isoleucine [cytosol] + sodium [cytosol] + l-tryptophan [extracellular space]
   Genes: Slc7a6 and Slc3a2

606. Y+LAT2 Utilized transport
   l-isoleucine [cytosol] + sodium [extracellular space] + l-phenylalanine [extracellular space] -> l-phenylalanine [cytosol] + sodium [cytosol] + l-isoleucine [extracellular space]
   Genes: Slc7a6 and Slc3a2

607. Y+LAT2 Utilized transport
   l-phenylalanine [cytosol] + sodium [extracellular space] + l-isoleucine [extracellular space] -> l-isoleucine [cytosol] + sodium [cytosol] + l-phenylalanine [extracellular space]
   Genes: Slc7a6 and Slc3a2

608. Y+LAT2 Utilized transport
   l-isoleucine [cytosol] + sodium [extracellular space] + l-tyrosine [extracellular space] -> l-tyrosine [cytosol] + sodium [cytosol] + l-isoleucine [extracellular space]
   Genes: Slc7a6 and Slc3a2

609. Y+LAT2 Utilized transport
   l-tyrosine [cytosol] + sodium [extracellular space] + l-isoleucine [extracellular space] -> l-isoleucine [cytosol] + sodium [cytosol] + l-tyrosine [extracellular space]
   Genes: Slc7a6 and Slc3a2

610. Y+LAT2 Utilized transport
   l-isoleucine [cytosol] + l-leucine [extracellular space] + sodium [extracellular space] -> l-leucine [cytosol] + sodium [cytosol] + l-isoleucine [extracellular space]
   Genes: Slc7a6 and Slc3a2

611. Y+LAT2 Utilized transport
   l-leucine [cytosol] + sodium [extracellular space] + l-isoleucine [extracellular space] -> l-isoleucine [cytosol] + l-leucine [extracellular space] + sodium [cytosol]
   Genes: Slc7a6 and Slc3a2

612. Y+LAT2 Utilized transport
   l-isoleucine [cytosol] + sodium [extracellular space] + l-proline [extracellular space] -> l-proline [cytosol] + sodium [cytosol] + l-isoleucine [extracellular space]
   Genes: Slc7a6 and Slc3a2

613. Y+LAT2 Utilized transport
   l-proline [cytosol] + sodium [extracellular space] + l-isoleucine [extracellular space] -> l-isoleucine [cytosol] + sodium [cytosol] + l-proline [extracellular space]
   Genes: Slc7a6 and Slc3a2

614. Y+LAT2 Utilized transport
   l-isoleucine [cytosol] + sodium [extracellular space] + l-valine [extracellular space] -> l-valine [cytosol] + sodium [cytosol] + l-isoleucine [extracellular space]
   Genes: Slc7a6 and Slc3a2

615. Y+LAT2 Utilized transport
   l-valine [cytosol] + sodium [extracellular space] + l-isoleucine [extracellular space] -> l-isoleucine [cytosol] + sodium [cytosol] + l-valine [extracellular space]
   Genes: Slc7a6 and Slc3a2

616. Y+LAT2 Utilized transport
   l-isoleucine [cytosol] + sodium [extracellular space] + l-threonine [extracellular space] -> l-threonine [cytosol] + sodium [cytosol] + l-isoleucine [extracellular space]
   Genes: Slc7a6 and Slc3a2

617. Y+LAT2 Utilized transport
   l-threonine [cytosol] + sodium [extracellular space] + l-isoleucine [extracellular space] -> l-isoleucine [cytosol] + sodium [cytosol] + l-threonine [extracellular space]
   Genes: Slc7a6 and Slc3a2

618. Amino Acid-Polyamine-Organocation (APC) TCDB:2.A.3.8.15
   l-isoleucine [cytosol] + l-lysinium(1+) [extracellular space] -> l-lysinium(1+) [cytosol] + l-isoleucine [extracellular space]
   Genes: (Slc7a6 or Slc7a9) and Slc3a2

619. Y+LAT2 Utilized transport
   l-lysinium(1+) [cytosol] + sodium [extracellular space] + l-isoleucine [extracellular space] -> l-isoleucine [cytosol] + sodium [cytosol] + l-lysinium(1+) [extracellular space]
   Genes: Slc7a6 and Slc3a2

620. Amino Acid-Polyamine-Organocation (APC) TCDB:2.A.3.8.15
   l-isoleucine [cytosol] + l-argininium(1+) [extracellular space] -> l-argininium(1+) [cytosol] + l-isoleucine [extracellular space]
   Genes: (Slc7a6 or Slc7a9) and Slc3a2

621. Y+LAT2 Utilized transport
   ornithine [cytosol] + sodium [extracellular space] + l-isoleucine [extracellular space] -> ornithine [extracellular space] + l-isoleucine [cytosol] + sodium [cytosol]
   Genes: Slc7a6 and Slc3a2

622. Amino Acid-Polyamine-Organocation (APC) TCDB:2.A.3.8.15
   ornithine [extracellular space] + l-isoleucine [cytosol] -> ornithine [cytosol] + l-isoleucine [extracellular space]
   Genes: (Slc7a6 or Slc7a9) and Slc3a2

623. Y+LAT2 Utilized transport
   l-citrulline [cytosol] + sodium [extracellular space] + l-isoleucine [extracellular space] -> l-isoleucine [cytosol] + sodium [cytosol] + l-citrulline [extracellular space]
   Genes: Slc7a6 and Slc3a2

624. Y+LAT2 Utilized transport
   ornithine [cytosol] + sodium [extracellular space] + l-serine [extracellular space] -> ornithine [extracellular space] + l-serine [cytosol] + sodium [cytosol]
   Genes: Slc7a6 and Slc3a2

625. Amino Acid-Polyamine-Organocation (APC) TCDB:2.A.3.8.15
   ornithine [extracellular space] + l-serine [cytosol] -> ornithine [cytosol] + l-serine [extracellular space]
   Genes: (Slc7a6 or Slc7a9) and Slc3a2

626. Y+LAT2 Utilized transport
   ornithine [cytosol] + sodium [extracellular space] + l-methionine [extracellular space] -> ornithine [extracellular space] + l-methionine [cytosol] + sodium [cytosol]
   Genes: Slc7a6 and Slc3a2

627. Amino Acid-Polyamine-Organocation (APC) TCDB:2.A.3.8.1
   l-methionine [cytosol] + l-serine [extracellular space] <-> l-serine [cytosol] + l-methionine [extracellular space]
   Genes: Slc7a5

628. Amino Acid-Polyamine-Organocation (APC) TCDB:2.A.3.8.1
   l-tryptophan [cytosol] + l-methionine [extracellular space] <-> l-methionine [cytosol] + l-tryptophan [extracellular space]
   Genes: Slc7a5

629. Amino Acid-Polyamine-Organocation (APC) TCDB:2.A.3.8.1
   l-tyrosine [cytosol] + l-methionine [extracellular space] <-> l-methionine [cytosol] + l-tyrosine [extracellular space]
   Genes: Slc7a5

630. Amino Acid-Polyamine-Organocation (APC) TCDB:2.A.3.8.1
   l-proline [cytosol] + l-methionine [extracellular space] <-> l-methionine [cytosol] + l-proline [extracellular space]
   Genes: Slc7a5

631. Amino Acid-Polyamine-Organocation (APC) TCDB:2.A.3.8.1
   l-valine [cytosol] + l-methionine [extracellular space] <-> l-methionine [cytosol] + l-valine [extracellular space]
   Genes: Slc7a5

632. Amino Acid-Polyamine-Organocation (APC) TCDB:2.A.3.8.1
   l-threonine [cytosol] + l-methionine [extracellular space] <-> l-methionine [cytosol] + l-threonine [extracellular space]
   Genes: Slc7a5

633. Y+LAT2 Utilized transport
   l-methionine [cytosol] + sodium [extracellular space] + l-serine [extracellular space] -> l-serine [cytosol] + sodium [cytosol] + l-methionine [extracellular space]
   Genes: Slc7a6 and Slc3a2

634. Y+LAT2 Utilized transport
   l-serine [cytosol] + sodium [extracellular space] + l-methionine [extracellular space] -> l-methionine [cytosol] + sodium [cytosol] + l-serine [extracellular space]
   Genes: Slc7a6 and Slc3a2

635. Y+LAT2 Utilized transport
   l-methionine [cytosol] + sodium [extracellular space] + l-tryptophan [extracellular space] -> l-tryptophan [cytosol] + sodium [cytosol] + l-methionine [extracellular space]
   Genes: Slc7a6 and Slc3a2

636. Y+LAT2 Utilized transport
   l-tryptophan [cytosol] + sodium [extracellular space] + l-methionine [extracellular space] -> l-methionine [cytosol] + sodium [cytosol] + l-tryptophan [extracellular space]
   Genes: Slc7a6 and Slc3a2

637. Y+LAT2 Utilized transport
   l-methionine [cytosol] + sodium [extracellular space] + l-phenylalanine [extracellular space] -> l-phenylalanine [cytosol] + sodium [cytosol] + l-methionine [extracellular space]
   Genes: Slc7a6 and Slc3a2

638. Y+LAT2 Utilized transport
   l-phenylalanine [cytosol] + sodium [extracellular space] + l-methionine [extracellular space] -> l-methionine [cytosol] + sodium [cytosol] + l-phenylalanine [extracellular space]
   Genes: Slc7a6 and Slc3a2

639. Y+LAT2 Utilized transport
   l-methionine [cytosol] + sodium [extracellular space] + l-tyrosine [extracellular space] -> l-tyrosine [cytosol] + sodium [cytosol] + l-methionine [extracellular space]
   Genes: Slc7a6 and Slc3a2

640. Y+LAT2 Utilized transport
   l-tyrosine [cytosol] + sodium [extracellular space] + l-methionine [extracellular space] -> l-methionine [cytosol] + sodium [cytosol] + l-tyrosine [extracellular space]
   Genes: Slc7a6 and Slc3a2

641. Y+LAT2 Utilized transport
   l-methionine [cytosol] + l-leucine [extracellular space] + sodium [extracellular space] -> l-leucine [cytosol] + sodium [cytosol] + l-methionine [extracellular space]
   Genes: Slc7a6 and Slc3a2

642. transport of L-Valine by LAT1 in association with 4F2hc, across the apical surface of the memebranes and Amino Acid-Polyamine-Organocation (APC) TCDB:2.A.3.8.1
   l-leucine [cytosol] + l-valine [extracellular space] <-> l-valine [cytosol] + l-leucine [extracellular space]
   Genes: Slc7a5 and Slc3a2

643. Amino Acid-Polyamine-Organocation (APC) TCDB:2.A.3.8.1
   l-leucine [cytosol] + l-serine [extracellular space] <-> l-serine [cytosol] + l-leucine [extracellular space]
   Genes: Slc7a5

644. Amino Acid-Polyamine-Organocation (APC) TCDB:2.A.3.8.1
   l-leucine [cytosol] + l-tryptophan [extracellular space] <-> l-tryptophan [cytosol] + l-leucine [extracellular space]
   Genes: Slc7a5

645. Amino Acid-Polyamine-Organocation (APC) TCDB:2.A.3.8.1
   l-leucine [cytosol] + l-tyrosine [extracellular space] <-> l-tyrosine [cytosol] + l-leucine [extracellular space]
   Genes: Slc7a5

646. Amino Acid-Polyamine-Organocation (APC) TCDB:2.A.3.8.1
   l-proline [cytosol] + l-leucine [extracellular space] <-> l-leucine [cytosol] + l-proline [extracellular space]
   Genes: Slc7a5 and Slc3a2

647. Amino Acid-Polyamine-Organocation (APC) TCDB:2.A.3.8.1
   l-threonine [cytosol] + l-leucine [extracellular space] <-> l-leucine [cytosol] + l-threonine [extracellular space]
   Genes: Slc7a5 and Slc3a2

648. Y+LAT2 Utilized transport
   l-leucine [cytosol] + sodium [extracellular space] + l-serine [extracellular space] -> l-serine [cytosol] + l-leucine [extracellular space] + sodium [cytosol]
   Genes: Slc7a6 and Slc3a2

649. Y+LAT2 Utilized transport
   l-serine [cytosol] + l-leucine [extracellular space] + sodium [extracellular space] -> l-leucine [cytosol] + sodium [cytosol] + l-serine [extracellular space]
   Genes: Slc7a6 and Slc3a2

650. Y+LAT2 Utilized transport
   l-leucine [cytosol] + sodium [extracellular space] + l-methionine [extracellular space] -> l-methionine [cytosol] + l-leucine [extracellular space] + sodium [cytosol]
   Genes: Slc7a6 and Slc3a2

651. Y+LAT2 Utilized transport
   l-tryptophan [cytosol] + l-leucine [extracellular space] + sodium [extracellular space] -> l-leucine [cytosol] + sodium [cytosol] + l-tryptophan [extracellular space]
   Genes: Slc7a6 and Slc3a2

652. Y+LAT2 Utilized transport
   l-leucine [cytosol] + sodium [extracellular space] + l-tryptophan [extracellular space] -> l-tryptophan [cytosol] + l-leucine [extracellular space] + sodium [cytosol]
   Genes: Slc7a6 and Slc3a2

653. Y+LAT2 Utilized transport
   l-phenylalanine [cytosol] + l-leucine [extracellular space] + sodium [extracellular space] -> l-leucine [cytosol] + sodium [cytosol] + l-phenylalanine [extracellular space]
   Genes: Slc7a6 and Slc3a2

654. Y+LAT2 Utilized transport
   l-leucine [cytosol] + sodium [extracellular space] + l-phenylalanine [extracellular space] -> l-phenylalanine [cytosol] + l-leucine [extracellular space] + sodium [cytosol]
   Genes: Slc7a6 and Slc3a2

655. Y+LAT2 Utilized transport
   l-tyrosine [cytosol] + l-leucine [extracellular space] + sodium [extracellular space] -> l-leucine [cytosol] + sodium [cytosol] + l-tyrosine [extracellular space]
   Genes: Slc7a6 and Slc3a2

656. Y+LAT2 Utilized transport
   l-leucine [cytosol] + sodium [extracellular space] + l-tyrosine [extracellular space] -> l-tyrosine [cytosol] + l-leucine [extracellular space] + sodium [cytosol]
   Genes: Slc7a6 and Slc3a2

657. Y+LAT2 Utilized transport
   l-proline [cytosol] + l-leucine [extracellular space] + sodium [extracellular space] -> l-leucine [cytosol] + sodium [cytosol] + l-proline [extracellular space]
   Genes: Slc7a6 and Slc3a2

658. Y+LAT2 Utilized transport
   l-leucine [cytosol] + sodium [extracellular space] + l-proline [extracellular space] -> l-proline [cytosol] + l-leucine [extracellular space] + sodium [cytosol]
   Genes: Slc7a6 and Slc3a2

659. Y+LAT2 Utilized transport
   l-valine [cytosol] + l-leucine [extracellular space] + sodium [extracellular space] -> l-leucine [cytosol] + sodium [cytosol] + l-valine [extracellular space]
   Genes: Slc7a6 and Slc3a2

660. Y+LAT2 Utilized transport
   l-leucine [cytosol] + sodium [extracellular space] + l-valine [extracellular space] -> l-valine [cytosol] + l-leucine [extracellular space] + sodium [cytosol]
   Genes: Slc7a6 and Slc3a2

661. Y+LAT2 Utilized transport
   l-threonine [cytosol] + l-leucine [extracellular space] + sodium [extracellular space] -> l-leucine [cytosol] + sodium [cytosol] + l-threonine [extracellular space]
   Genes: Slc7a6 and Slc3a2

662. Y+LAT2 Utilized transport
   l-leucine [cytosol] + sodium [extracellular space] + l-threonine [extracellular space] -> l-threonine [cytosol] + l-leucine [extracellular space] + sodium [cytosol]
   Genes: Slc7a6 and Slc3a2

663. L-serine/L-threonine Na-dependent exchange (Ser-L in)
   l-threonine [cytosol] + sodium [extracellular space] + l-serine [extracellular space] -> l-serine [cytosol] + sodium [cytosol] + l-threonine [extracellular space]
   Genes: Slc1a5

664. L-serine/L-threonine Na-dependent exchange (Thr-L in)
   l-serine [cytosol] + sodium [extracellular space] + l-threonine [extracellular space] -> l-threonine [cytosol] + sodium [cytosol] + l-serine [extracellular space]
   Genes: Slc1a5

665. Amino Acid-Polyamine-Organocation (APC) TCDB:2.A.3.8.1
   l-tryptophan [cytosol] + l-serine [extracellular space] <-> l-serine [cytosol] + l-tryptophan [extracellular space]
   Genes: Slc7a5

666. Amino Acid-Polyamine-Organocation (APC) TCDB:2.A.3.8.1
   l-tyrosine [cytosol] + l-serine [extracellular space] <-> l-serine [cytosol] + l-tyrosine [extracellular space]
   Genes: Slc7a5

667. Amino Acid-Polyamine-Organocation (APC) TCDB:2.A.3.8.1
   l-proline [cytosol] + l-serine [extracellular space] <-> l-serine [cytosol] + l-proline [extracellular space]
   Genes: Slc7a5

668. Amino Acid-Polyamine-Organocation (APC) TCDB:2.A.3.8.1
   l-proline [cytosol] + l-tryptophan [extracellular space] <-> l-tryptophan [cytosol] + l-proline [extracellular space]
   Genes: Slc7a5

669. Amino Acid-Polyamine-Organocation (APC) TCDB:2.A.3.8.1
   l-proline [cytosol] + l-phenylalanine [extracellular space] <-> l-phenylalanine [cytosol] + l-proline [extracellular space]
   Genes: Slc7a5

670. Y+LAT2 Utilized transport
   l-phenylalanine [cytosol] + sodium [extracellular space] + l-serine [extracellular space] -> l-serine [cytosol] + sodium [cytosol] + l-phenylalanine [extracellular space]
   Genes: Slc7a6 and Slc3a2

671. Y+LAT2 Utilized transport
   l-serine [cytosol] + sodium [extracellular space] + l-phenylalanine [extracellular space] -> l-phenylalanine [cytosol] + sodium [cytosol] + l-serine [extracellular space]
   Genes: Slc7a6 and Slc3a2